Pelagibacter_ubique_HTCC1062_SEED_model (yw595/SEED): Proline Synthesis
Organism: Candidatus Pelagibacter ubique HTCC1062
4 reactions and 3 genes.

1. ATP:L-glutamate 5-phosphotransferase, EC 2.7.2.11
   ATP + L-Glutamate + H+ <-> ADP + L-Glutamyl 5-phosphate  (cytosol)
   Genes: peg.1183

2. L-Glutamate-5-semialdehyde:NADP+ 5-oxidoreductase (phosphorylationg), EC 1.2.1.41
   NADPH + L-Glutamyl 5-phosphate -> NADP + Phosphate + L-Glutamate5-semialdehyde  (cytosol)
   Genes: peg.1184

3. L-Proline:NAD+ 5-oxidoreductase, EC 1.5.1.2
   NAD + L-Proline <-> NADH + H+ + 1-Pyrroline-5-carboxylate  (cytosol)
   Genes: peg.575

4. L-Proline:NADP+ 5-oxidoreductase, EC 1.5.1.2
   NADP + L-Proline <-> NADPH + H+ + 1-Pyrroline-5-carboxylate  (cytosol)
   Genes: peg.575